A KEGG organism pathway
Organism: Grus americana (Whooping crane) (Eukaryotes > Animals > Birds > other Neoaves)
Derived from the reference map by orthology, which does not show that the pathway is active here.
Only part of this genome's gene assignments is listed here.

[Reaction sequence 1]
1) ADP => dADP. dADP + Thioredoxin disulfide + H2O <=> Thioredoxin + ADP (R02017, EC 1.17.4.1). Catalysed by ribonucleoside-diphosphate reductase subunit M1: RRM1 (129201916); ribonucleoside-diphosphate reductase subunit M2: RRM2B (129203190), RRM2 (129205326).
2) dADP <=> dATP. ATP + dADP <=> ADP + dATP (R01137, EC 2.7.4.6). Catalysed by nucleoside-diphosphate kinase: NME7 (129210509), NME4 (129213476), 129214694.
3) New starting compound: GDP => dGDP. dGDP + Thioredoxin disulfide + H2O <=> GDP + Thioredoxin (R02019, EC 1.17.4.1). Catalysed by ribonucleoside-diphosphate reductase subunit M1: RRM1; ribonucleoside-diphosphate reductase subunit M2: RRM2B, RRM2.
4) dGDP <=> dGTP. ATP + dGDP <=> ADP + dGTP (R01857, EC 2.7.4.6). Catalysed by nucleoside-diphosphate kinase: NME7, NME4, 129214694.
5) New starting compound: CDP => dCDP. dCDP + Thioredoxin disulfide + H2O <=> Thioredoxin + CDP (R02024, EC 1.17.4.1). Catalysed by ribonucleoside-diphosphate reductase subunit M1: RRM1; ribonucleoside-diphosphate reductase subunit M2: RRM2B, RRM2.
6) dCDP <=> dCTP. ATP + dCDP <=> ADP + dCTP (R02326, EC 2.7.4.6). Catalysed by nucleoside-diphosphate kinase: NME7, NME4, 129214694.
7) New starting compound: UDP <=> dUDP. dUDP + Thioredoxin disulfide + H2O <=> Thioredoxin + UDP (R02018, EC 1.17.4.1). Catalysed by ribonucleoside-diphosphate reductase subunit M1: RRM1; ribonucleoside-diphosphate reductase subunit M2: RRM2B, RRM2.
8) dUDP <=> dUTP. ATP + dUDP <=> ADP + dUTP (R02331, EC 2.7.4.6). Catalysed by nucleoside-diphosphate kinase: NME7, NME4, 129214694.

[Reaction sequence 2]
1) IMP => N6-(1,2-Dicarboxyethyl)-AMP. GTP + IMP + L-Aspartate <=> GDP + Orthophosphate + N6-(1,2-Dicarboxyethyl)-AMP (R01135, EC 6.3.4.4). Catalysed by adenylosuccinate synthase: ADSS2 (129204695), ADSS1 (129207096).
2) N6-(1,2-Dicarboxyethyl)-AMP => AMP. N6-(1,2-Dicarboxyethyl)-AMP <=> Fumarate + AMP (R01083, EC 4.3.2.2). Catalysed by adenylosuccinate lyase: ADSL (129209859).
3) AMP <=> ADP. ATP + AMP <=> 2 ADP (R00127, EC 2.7.4.3). Catalysed by adenylate kinase: AK6 (129199453). Alternatively: Nucleoside triphosphate + AMP <=> NDP + ADP (R00333, EC 2.7.4.10). Catalysed by nucleoside-triphosphate--adenylate kinase: AK3 (129199440).
4) ADP <=> ATP. ATP + NDP <=> ADP + Nucleoside triphosphate (R00331, EC 2.7.4.6). Catalysed by nucleoside-diphosphate kinase: NME7, NME4, 129214694.

[Reaction sequence 3]
1) UMP <=> UDP. ATP + UMP <=> ADP + UDP (R00158, EC 2.7.4.14). Catalysed by UMP-CMP kinase: CMPK1 (129209433).
2) UDP <=> UTP. ATP + UDP <=> ADP + UTP (R00156, EC 2.7.4.6). Catalysed by nucleoside-diphosphate kinase: NME7, NME4, 129214694.
3) UTP => CTP. ATP + UTP + Ammonia <=> ADP + Orthophosphate + CTP (R00571, EC 6.3.4.2). Catalysed by CTP synthase: CTPS1 (129195937), CTPS2 (129203342). Alternatively: ATP + UTP + L-Glutamine + H2O <=> ADP + Orthophosphate + CTP + L-Glutamate (R00573, EC 6.3.4.2). Catalysed by CTP synthase: CTPS1, CTPS2.
4) CTP <=> CDP. ATP + CDP <=> ADP + CTP (R00570, EC 2.7.4.6). Catalysed by nucleoside-diphosphate kinase: NME7, NME4, 129214694.

[Reaction sequence 4 (genes listed for only part of it)]
1) UDP <=> dUDP. Reaction R02018 (RRM1, RRM2B, RRM2), as in step 7 of reaction sequence 1.
2) dUDP <=> dUTP. Reaction R02331 (NME7, NME4, 129214694), as in step 8 of reaction sequence 1.
3) dUTP => dUMP. dUTP + H2O <=> dUMP + Diphosphate (R02100, EC 3.6.1.23). Catalysed by dUTP diphosphatase: DUT (129211012).
4) dUMP => dTMP. Reaction R02101 or R06613.
5) dTMP => dTDP. ATP + dTMP <=> ADP + dTDP (R02094, EC 2.7.4.9). Catalysed by dTMP kinase: DTYMK (129210255).
6) dTDP <=> dTTP. ATP + dTDP <=> ADP + dTTP (R02093, EC 2.7.4.6). Catalysed by nucleoside-diphosphate kinase: NME7, NME4, 129214694.

[Reaction sequence 5 (genes listed for only part of it)]
1) AMP => IMP. AMP + H2O <=> IMP + Ammonia (R00181, EC 3.5.4.6). Catalysed by AMP deaminase: AMPD1 (129196409), AMPD2 (129196466), AMPD3 (129206872).
2) IMP => Inosine. IMP + H2O <=> Inosine + Orthophosphate (R01126, EC 3.1.3.5). Catalysed by 5'-nucleotidase: NT5C1A (129195832), 129196771, NT5C1B (129204869), 129207592, NT5C2 (129208444), NT5M (129213446), NT5C (129214847); 5'-nucleotidase: NT5E (129204488).
3) From the substrate of step 1: AMP => Adenosine. AMP + H2O <=> Adenosine + Orthophosphate (R00183, EC 3.1.3.5). Catalysed by 5'-nucleotidase: NT5C1A, 129196771, NT5C1B, 129207592, NT5C2, NT5M, NT5C; 5'-nucleotidase: NT5E.
4) Adenosine => Inosine. Adenosine + H2O <=> Inosine + Ammonia (R01560, EC 3.5.4.4). Catalysed by adenosine deaminase: ADA (129214250); adenosine deaminase CECR1: ADA2 (129204943).
5) Inosine <=> Hypoxanthine. Reaction R01863.
6) Hypoxanthine => Xanthine. Hypoxanthine + NAD+ + H2O <=> Xanthine + NADH + H+ (R01768, EC 1.17.1.4). Catalysed by xanthine dehydrogenase/oxidase: XDH (129205237). Alternatively: Hypoxanthine + Oxygen + H2O <=> Xanthine + Hydrogen peroxide (R01769, EC 1.17.3.2). Catalysed by xanthine dehydrogenase/oxidase: XDH.
7) Xanthine => Urate. Xanthine + NAD+ + H2O <=> Urate + NADH + H+ (R02103, EC 1.17.1.4). Catalysed by xanthine dehydrogenase/oxidase: XDH. Alternatively: Xanthine + H2O + Oxygen <=> Urate + Hydrogen peroxide (R02107, EC 1.17.3.2). Catalysed by xanthine dehydrogenase/oxidase: XDH.

[Reaction sequence 6 (genes listed for only part of it)]
1) IMP => Xanthosine 5'-phosphate. Reaction R01130.
2) Xanthosine 5'-phosphate => GMP. ATP + Xanthosine 5'-phosphate + Ammonia <=> AMP + Diphosphate + GMP (R01230, EC 6.3.5.2). Catalysed by GMP synthase (glutamine-hydrolysing): GMPS (129210308). Alternatively: ATP + Xanthosine 5'-phosphate + L-Glutamine + H2O <=> AMP + Diphosphate + GMP + L-Glutamate (R01231, EC 6.3.5.2). Catalysed by GMP synthase (glutamine-hydrolysing): GMPS.
3) GMP <=> GDP. ATP + GMP <=> ADP + GDP (R00332, EC 2.7.4.8). Catalysed by guanylate kinase: GUK1 (129203269).
4) GDP <=> GTP. ATP + GDP <=> ADP + GTP (R00330, EC 2.7.4.6). Catalysed by nucleoside-diphosphate kinase: NME7, NME4, 129214694.

[Reaction sequence 7 (genes listed for only part of it)]
1) GMP => Guanosine. GMP + H2O <=> Guanosine + Orthophosphate (R01227, EC 3.1.3.5). Catalysed by 5'-nucleotidase: NT5C1A, 129196771, NT5C1B, 129207592, NT5C2, NT5M, NT5C; 5'-nucleotidase: NT5E.
2) Guanosine <=> Guanine. Reaction R02147.
3) Guanine => Xanthine. Guanine + H2O <=> Xanthine + Ammonia (R01676, EC 3.5.4.3). Catalysed by guanine deaminase: GDA (129199167).
4) Xanthine => Urate. Reaction R02103 (XDH), as in step 7 of reaction sequence 5. Alternatively: Reaction R02107 (XDH), as in step 7 of reaction sequence 5.

[Further reactions]
- ADP => AMP. ADP + H2O <=> AMP + Orthophosphate (R00122, EC 3.6.1.5). Catalysed by apyrase: ENTPD3 (129202287), ENTPD1 (129208853), ENTPD8 (129215402), 129215403.
- Adenine <=> AMP. AMP + Diphosphate <=> Adenine + 5-Phospho-alpha-D-ribose 1-diphosphate (R00190, EC 2.4.2.7). Catalysed by adenine phosphoribosyltransferase: APRT (129212453).
- Hypoxanthine => IMP. IMP + Diphosphate <=> Hypoxanthine + 5-Phospho-alpha-D-ribose 1-diphosphate (R01132, EC 2.4.2.8). Catalysed by hypoxanthine phosphoribosyltransferase: HPRT1 (129211673), 129212432.
- GDP => GMP. GDP + H2O <=> GMP + Orthophosphate (R00328, EC 3.6.1.5, 3.6.1.6). Catalysed by apyrase: ENTPD3, ENTPD1, ENTPD8, 129215403; ectonucleoside triphosphate diphosphohydrolase 5/6: ENTPD6 (129204819), ENTPD5 (129206934); ectonucleoside triphosphate diphosphohydrolase 4: ENTPD4 (129196674).
- GMP => IMP. IMP + Ammonia + NADP+ <=> GMP + NADPH + H+ (R01134, EC 1.7.1.7). Catalysed by GMP reductase: GMPR (129203154).
- Deoxyguanosine => dGMP. ATP + Deoxyguanosine <=> ADP + dGMP (R01967, EC 2.7.1.113). Catalysed by deoxycitidine/deoxyadenosine/deoxyguanosine kinase: DCK (129205647), 129212553.
- dGMP => Deoxyguanosine. dGMP + H2O <=> Deoxyguanosine + Orthophosphate (R01968, EC 3.1.3.5, 3.1.3.89). Catalysed by 5'-nucleotidase: NT5C1A, 129196771, NT5C1B, 129207592, NT5C2, NT5M, NT5C; 5'-deoxynucleotidase: HDDC2 (129205195); 5'-nucleotidase: NT5E.
- Guanine => GMP. GMP + Diphosphate <=> Guanine + 5-Phospho-alpha-D-ribose 1-diphosphate (R01229, EC 2.4.2.8). Catalysed by hypoxanthine phosphoribosyltransferase: HPRT1, 129212432.
- dGMP <=> dGDP. ATP + dGMP <=> ADP + dGDP (R02090, EC 2.7.4.8). Catalysed by guanylate kinase: GUK1.
- CDP => CMP. CDP + H2O <=> CMP + Orthophosphate (R00514, EC 3.6.1.5). Catalysed by apyrase: ENTPD3, ENTPD1, ENTPD8, 129215403.
- UMP => Uridine. UMP + H2O <=> Uridine + Orthophosphate (R00963, EC 3.1.3.5). Catalysed by 5'-nucleotidase: NT5C1A, 129196771, NT5C1B, 129207592, NT5C2, NT5M, NT5C; 5'-nucleotidase: NT5E.
- Uridine => UMP. ATP + Uridine <=> ADP + UMP (R00964, EC 2.7.1.48). Catalysed by uridine kinase: 129204389, UCK2 (129209570), UCKL1 (129214210), UCK1 (129215433).
- Uridine => UMP. GTP + Uridine <=> GDP + UMP (R00968, EC 2.7.1.48). Catalysed by uridine kinase: 129204389, UCK2, UCKL1, UCK1.
- Uridine <=> Uracil. Uridine + Orthophosphate <=> Uracil + alpha-D-Ribose 1-phosphate (R01876, EC 2.4.2.3). Catalysed by uridine phosphorylase: UPP1 (129203521).
- CMP => Cytidine. CMP + H2O <=> Cytidine + Orthophosphate (R00511, EC 3.1.3.5). Catalysed by 5'-nucleotidase: NT5C1A, 129196771, NT5C1B, 129207592, NT5C2, NT5M, NT5C; 5'-nucleotidase: NT5E.
- Cytidine => CMP. ATP + Cytidine <=> ADP + CMP (R00513, EC 2.7.1.48). Catalysed by uridine kinase: 129204389, UCK2, UCKL1, UCK1.
- CMP <=> CDP. ATP + CMP <=> ADP + CDP (R00512, EC 2.7.4.14). Catalysed by UMP-CMP kinase: CMPK1.
- Cytidine => CMP. GTP + Cytidine <=> GDP + CMP (R00517, EC 2.7.1.48). Catalysed by uridine kinase: 129204389, UCK2, UCKL1, UCK1.
- Cytidine => Uridine. Cytidine + H2O <=> Uridine + Ammonia (R01878, EC 3.5.4.5). Catalysed by cytidine deaminase: CDA (129215934).
- dCMP => dUMP. dCMP + H2O <=> dUMP + Ammonia (R01663, EC 3.5.4.12). Catalysed by dCMP deaminase: DCTD (129205671).
- dUMP => dUDP. ATP + dUMP <=> ADP + dUDP (R02098, EC 2.7.4.9). Catalysed by dTMP kinase: DTYMK.
- dUMP => Deoxyuridine. dUMP + H2O <=> Deoxyuridine + Orthophosphate (R02102, EC 3.1.3.5, 3.1.3.89). Catalysed by 5'-nucleotidase: NT5C1A, 129196771, NT5C1B, 129207592, NT5C2, NT5M, NT5C; 5'-deoxynucleotidase: HDDC2; 5'-nucleotidase: NT5E.
- Deoxyuridine => dUMP. ATP + Deoxyuridine <=> ADP + dUMP (R02099, EC 2.7.1.21). Catalysed by thymidine kinase: TK2 (129212147), TK1 (129214802).
- dCMP => Deoxycytidine. dCMP + H2O <=> Deoxycytidine + Orthophosphate (R01664, EC 3.1.3.5, 3.1.3.89). Catalysed by 5'-nucleotidase: NT5C1A, 129196771, NT5C1B, 129207592, NT5C2, NT5M, NT5C; 5'-deoxynucleotidase: HDDC2; 5'-nucleotidase: NT5E.
- Deoxycytidine => dCMP. ATP + Deoxycytidine <=> ADP + dCMP (R01666, EC 2.7.1.74). Catalysed by deoxycitidine/deoxyadenosine/deoxyguanosine kinase: DCK, 129212553.
- dCMP <=> dCDP. ATP + dCMP <=> ADP + dCDP (R01665, EC 2.7.4.14). Catalysed by UMP-CMP kinase: CMPK1.
- Deoxycytidine => Deoxyuridine. Deoxycytidine + H2O <=> Deoxyuridine + Ammonia (R02485, EC 3.5.4.5). Catalysed by cytidine deaminase: CDA.
- dTMP => Thymidine. dTMP + H2O <=> Thymidine + Orthophosphate (R01569, EC 3.1.3.5, 3.1.3.89). Catalysed by 5'-nucleotidase: NT5C1A, 129196771, NT5C1B, 129207592, NT5C2, NT5M, NT5C; 5'-deoxynucleotidase: HDDC2; 5'-nucleotidase: NT5E.
- Thymidine => dTMP. ATP + Thymidine <=> ADP + dTMP (R01567, EC 2.7.1.21). Catalysed by thymidine kinase: TK2, TK1.
- Thymidine <=> Thymine. Thymidine + Orthophosphate <=> Thymine + 2-Deoxy-D-ribose 1-phosphate (R01570, EC 2.4.2.4). Catalysed by thymidine phosphorylase: TYMP (129215678).
- dTDP => dTMP. dTDP + H2O <=> dTMP + Orthophosphate (R02092, EC 3.6.1.5). Catalysed by apyrase: ENTPD3, ENTPD1, ENTPD8, 129215403.
- dTTP => dTDP. dTTP + H2O <=> dTDP + Orthophosphate (R02095, EC 3.6.1.5). Catalysed by apyrase: ENTPD3, ENTPD1, ENTPD8, 129215403.
- dTTP => dTMP. dTTP + H2O <=> dTMP + Diphosphate (R11323, EC 3.6.1.9, 3.6.1.-). Catalysed by ectonucleotide pyrophosphatase/phosphodiesterase family member 1/3: ENPP1 (129204045), ENPP3 (129204046); putative bifunctional nucleoside triphosphate pyrophosphatase / methyltransferase: ASMTL (129201661).
- Adenosine <=> AMP. ATP + Adenosine <=> ADP + AMP (R00185, EC 2.7.1.20). Catalysed by adenosine kinase: ADK (129208865).
- Xanthine => Xanthosine 5'-phosphate. Xanthosine 5'-phosphate + Diphosphate <=> Xanthine + 5-Phospho-alpha-D-ribose 1-diphosphate (R02142, EC 2.4.2.8). Catalysed by hypoxanthine phosphoribosyltransferase: HPRT1, 129212432.
- Xanthosine 5'-phosphate => Xanthosine. Xanthosine 5'-phosphate + H2O <=> Xanthosine + Orthophosphate (R02719, EC 3.1.3.5). Catalysed by 5'-nucleotidase: NT5C1A, 129196771, NT5C1B, 129207592, NT5C2, NT5M, NT5C; 5'-nucleotidase: NT5E.
- ATP => ADP. ATP + H2O <=> ADP + Orthophosphate (R00086, EC 3.6.1.15, 3.6.1.5). Catalysed by apyrase: ENTPD3, ENTPD1, ENTPD8, 129215403; nucleoside-triphosphatase: NTPCR (129204074).
- ATP => AMP. ATP + H2O <=> AMP + Diphosphate (R00087, EC 3.6.1.9). Catalysed by ectonucleotide pyrophosphatase/phosphodiesterase family member 1/3: ENPP1, ENPP3.
- GTP => GDP. GTP + H2O <=> GDP + Orthophosphate (R00335, EC 3.6.1.5). Catalysed by apyrase: ENTPD3, ENTPD1, ENTPD8, 129215403.
- GTP => GMP. GTP + H2O <=> GMP + Diphosphate (R00426, EC 3.6.1.9). Catalysed by ectonucleotide pyrophosphatase/phosphodiesterase family member 1/3: ENPP1, ENPP3.
- UTP => UDP. UTP + H2O <=> UDP + Orthophosphate (R00159, EC 3.6.1.5). Catalysed by apyrase: ENTPD3, ENTPD1, ENTPD8, 129215403.
- UTP => UMP. UTP + H2O <=> UMP + Diphosphate (R00662, EC 3.6.1.9, 3.6.1.-). Catalysed by ectonucleotide pyrophosphatase/phosphodiesterase family member 1/3: ENPP1, ENPP3; putative bifunctional nucleoside triphosphate pyrophosphatase / methyltransferase: ASMTL.
- CTP => CMP. CTP + H2O <=> CMP + Diphosphate (R00515, EC 3.6.1.9, 3.6.1.-). Catalysed by ectonucleotide pyrophosphatase/phosphodiesterase family member 1/3: ENPP1, ENPP3; putative bifunctional nucleoside triphosphate pyrophosphatase / methyltransferase: ASMTL.
- CTP => CDP. CTP + H2O <=> CDP + Orthophosphate (R00569, EC 3.6.1.5). Catalysed by apyrase: ENTPD3, ENTPD1, ENTPD8, 129215403.
- XTP => Xanthosine 5'-phosphate. XTP + H2O <=> Xanthosine 5'-phosphate + Diphosphate (R02720, EC 3.6.1.66). Catalysed by XTP/dITP diphosphohydrolase: ITPA (129209678).
- dIDP <=> dITP. ATP + dIDP <=> ADP + dITP (R03530, EC 2.7.4.6). Catalysed by nucleoside-diphosphate kinase: NME7, NME4, 129214694.
- dITP => 2'-Deoxyinosine 5'-phosphate. dITP + H2O <=> 2'-Deoxyinosine 5'-phosphate + Diphosphate (R03531, EC 3.6.1.66). Catalysed by XTP/dITP diphosphohydrolase: ITPA.
- 2'-Deoxyinosine 5'-phosphate => Deoxyinosine. 2'-Deoxyinosine 5'-phosphate + H2O <=> Deoxyinosine + Orthophosphate (R12958, EC 3.1.3.5, 3.1.3.89). Catalysed by 5'-nucleotidase: NT5C1A, 129196771, NT5C1B, 129207592, NT5C2, NT5M, NT5C; 5'-deoxynucleotidase: HDDC2; 5'-nucleotidase: NT5E.
- ITP => IDP. ITP + H2O <=> IDP + Orthophosphate (R00719, EC 3.6.1.5). Catalysed by apyrase: ENTPD3, ENTPD1, ENTPD8, 129215403.
- IDP <=> ITP. ATP + IDP <=> ADP + ITP (R00722, EC 2.7.4.6). Catalysed by nucleoside-diphosphate kinase: NME7, NME4, 129214694.
- IDP => IMP. IDP + H2O <=> IMP + Orthophosphate (R00961, EC 3.6.1.5, 3.6.1.6). Catalysed by apyrase: ENTPD3, ENTPD1, ENTPD8, 129215403; ectonucleoside triphosphate diphosphohydrolase 5/6: ENTPD6, ENTPD5; ectonucleoside triphosphate diphosphohydrolase 4: ENTPD4.
- dAMP <=> dADP. ATP + dAMP <=> ADP + dADP (R01547, EC 2.7.4.3). Catalysed by adenylate kinase: AK6.
- dAMP => Deoxyadenosine. dAMP + H2O <=> Deoxyadenosine + Orthophosphate (R02088, EC 3.1.3.5, 3.1.3.89). Catalysed by 5'-nucleotidase: NT5C1A, 129196771, NT5C1B, 129207592, NT5C2, NT5M, NT5C; 5'-deoxynucleotidase: HDDC2; 5'-nucleotidase: NT5E.
- Deoxyadenosine => dAMP. ATP + Deoxyadenosine <=> ADP + dAMP (R02089, EC 2.7.1.76). Catalysed by deoxycitidine/deoxyadenosine/deoxyguanosine kinase: DCK, 129212553.
- Deoxyadenosine => Deoxyinosine. Deoxyadenosine + H2O <=> Deoxyinosine + Ammonia (R02556, EC 3.5.4.4). Catalysed by adenosine deaminase: ADA; adenosine deaminase CECR1: ADA2.

This pathway is Nucleotide metabolism - Grus americana (Whooping crane).
KEGG pathway game01232
Class: Pathway map

[Modules complete in this genome]
- Adenine ribonucleotide biosynthesis, IMP => ADP,ATP (M00049)
- Pyrimidine ribonucleotide biosynthesis, UMP => UDP/UTP,CDP/CTP (M00052)
- Deoxyribonucleotide biosynthesis, ADP/GDP/CDP/UDP => dATP/dGTP/dCTP/dUTP (M00053)
- Pyrimidine deoxyribonucleotide biosynthesis, UDP => dTTP (M00938)
